KBase model GCF_000091465.1: Reactions with no subsystem (part 2 of 2)
Organism: Vibrio atlanticus
204 reactions and 192 genes.

reaction | equation | compartment | EC | gene rule | PMID
13-methyl-3-hydroxy-tetra-decanoyl-ACP hydro-lyase | 13-methyl-3-hydroxy-tetra-decanoyl-ACP -> H2O + 13-methyl-trans-tetra-dec-2-enoyl-ACP | cytosol | 4.2.1.0 | - | -
13-methyl-trans-tetra-dec-2-enoyl-ACP:NAD+ oxidoreductase (A-specific) | NADH + H+ + 13-methyl-trans-tetra-dec-2-enoyl-ACP -> NAD + 13-methyl-tetra-decanoyl-ACP | cytosol | 1.3.1.0 | - | -
13-methyl-tetra-decanoyl-ACP:malonyl-[acyl-carrier-protein] C-acyltransferase (decarboxylating) | Malonyl-acyl-carrierprotein- + 13-methyl-tetra-decanoyl-ACP -> CO2 + ACP + 15-methyl-3-oxo-hexa-decanoyl-ACP | cytosol | 2.3.1.0 | VS_RS04775 and VS_RS04755 and VS_RS18130 | -
15-methyl-3-oxo-hexa-decanoyl-ACP:NADP+ oxidoreductase | NADPH + H+ + 15-methyl-3-oxo-hexa-decanoyl-ACP <-> NADP + 15-methyl-3-hydroxy-hexa-decanoyl-ACP | cytosol | 1.1.1.0 | VS_RS04765 | -
15-methyl-3-hydroxy-hexa-decanoyl-ACP hydro-lyase | 15-methyl-3-hydroxy-hexa-decanoyl-ACP -> H2O + 15-methyl-trans-hexa-dec-2-enoyl-ACP | cytosol | 4.2.1.0 | - | -
15-methyl-trans-hexa-dec-2-enoyl-ACP:NAD+ oxidoreductase (A-specific) | NADH + H+ + 15-methyl-trans-hexa-dec-2-enoyl-ACP -> NAD + 15-methyl-hexa-decanoyl-ACP | cytosol | 1.3.1.0 | - | -
4-methyl-3-oxo-pentanoyl-ACP:NADP+ oxidoreductase | NADPH + H+ + 4-methyl-3-oxo-pentanoyl-ACP <-> NADP + 4-methyl-3-hydroxy-pentanoyl-ACP | cytosol | 1.1.1.0 | VS_RS04765 | -
4-methyl-3-oxo-hexanoyl-ACP:NADP+ oxidoreductase | NADPH + H+ + 4-methyl-3-oxo-hexanoyl-ACP <-> NADP + 4-methyl-3-hydroxy-hexanoyl-ACP | cytosol | 1.1.1.0 | VS_RS04765 | -
4-methyl-3-hydroxy-hexanoyl-ACP hydro-lyase | 4-methyl-3-hydroxy-hexanoyl-ACP -> H2O + 4-methyl-trans-hex-2-enoyl-ACP | cytosol | 4.2.1.0 | - | -
4-methyl-trans-hex-2-enoyl-ACP:NADP+ oxidoreductase (A-specific) | NADPH + H+ + 4-methyl-trans-hex-2-enoyl-ACP -> NADP + 4-methyl-hexanoyl-ACP | cytosol | 1.3.1.0 | - | -
4-methyl-hexanoyl-ACP:malonyl-[acyl-carrier-protein] C-acyltransferase (decarboxylating) | Malonyl-acyl-carrierprotein- + 4-methyl-hexanoyl-ACP -> CO2 + ACP + 6-methyl-3-oxo-octanoyl-ACP | cytosol | 2.3.1.0 | VS_RS04755 and VS_RS04775 and VS_RS18130 | -
6-methyl-3-oxo-octanoyl-ACP:NADP+ oxidoreductase | NADPH + H+ + 6-methyl-3-oxo-octanoyl-ACP <-> NADP + 6-methyl-3-hydroxy-octanoyl-ACP | cytosol | 1.1.1.0 | VS_RS04765 | -
6-methyl-3-hydroxy-octanoyl-ACP hydro-lyase | 6-methyl-3-hydroxy-octanoyl-ACP -> H2O + 6-methyl-trans-oct-2-enoyl-ACP | cytosol | 4.2.1.0 | - | -
6-methyl-trans-oct-2-enoyl-ACP:NAD+ oxidoreductase (A-specific) | NADH + H+ + 6-methyl-trans-oct-2-enoyl-ACP -> NAD + 6-methyl-octanoyl-ACP | cytosol | 1.3.1.0 | - | -
6-methyl-octanoyl-ACP:malonyl-[acyl-carrier-protein] C-acyltransferase (decarboxylating) | Malonyl-acyl-carrierprotein- + 6-methyl-octanoyl-ACP -> CO2 + ACP + 8-methyl-3-oxo-decanoyl-ACP | cytosol | 2.3.1.0 | VS_RS04775 and VS_RS04755 and VS_RS18130 | -
8-methyl-3-oxo-decanoyl-ACP:NADP+ oxidoreductase | NADPH + H+ + 8-methyl-3-oxo-decanoyl-ACP <-> NADP + 8-methyl-3-hydroxy-decanoyl-ACP | cytosol | 1.1.1.0 | VS_RS04765 | -
8-methyl-3-hydroxy-decanoyl-ACP hydro-lyase | 8-methyl-3-hydroxy-decanoyl-ACP -> H2O + 8-methyl-trans-dec-2-enoyl-ACP | cytosol | 4.2.1.0 | - | -
8-methyl-trans-dec-2-enoyl-ACP:NAD+ oxidoreductase (A-specific) | NADH + H+ + 8-methyl-trans-dec-2-enoyl-ACP -> NAD + 8-methyl-decanoyl-ACP | cytosol | 1.3.1.0 | - | -
8-methyl-decanoyl-ACP:malonyl-[acyl-carrier-protein] C-acyltransferase (decarboxylating) | Malonyl-acyl-carrierprotein- + 8-methyl-decanoyl-ACP -> CO2 + ACP + 10-methyl-3-oxo-dodecanoyl-ACP | cytosol | 2.3.1.0 | VS_RS04775 and VS_RS04755 and VS_RS18130 | -
10-methyl-3-oxo-dodecanoyl-ACP:NADP+ oxidoreductase | NADPH + H+ + 10-methyl-3-oxo-dodecanoyl-ACP <-> NADP + 10-methyl-3-hydroxy-dodecanoyl-ACP | cytosol | 1.1.1.0 | VS_RS04765 | -
10-methyl-3-hydroxy-dodecanoyl-ACP hydro-lyase | 10-methyl-3-hydroxy-dodecanoyl-ACP -> H2O + 10-methyl-trans-dodec-2-enoyl-ACP | cytosol | 4.2.1.0 | - | -
10-methyl-trans-dodec-2-enoyl-ACP:NADP+ oxidoreductase (A-specific) | NADPH + H+ + 10-methyl-trans-dodec-2-enoyl-ACP -> NADP + 10-methyl-dodecanoyl-ACP | cytosol | 1.3.1.0 | - | -
10-methyl-dodecanoyl-ACP:malonyl-[acyl-carrier-protein] C-acyltransferase (decarboxylating) | Malonyl-acyl-carrierprotein- + 10-methyl-dodecanoyl-ACP -> CO2 + ACP + 12-methyl-3-oxo-tetra-decanoyl-ACP | cytosol | 2.3.1.0 | VS_RS04775 and VS_RS04755 and VS_RS18130 | -
12-methyl-3-oxo-tetra-decanoyl-ACP:NADP+ oxidoreductase | NADPH + H+ + 12-methyl-3-oxo-tetra-decanoyl-ACP <-> NADP + 12-methyl-3-hydroxy-tetra-decanoyl-ACP | cytosol | 1.1.1.0 | VS_RS04765 | -
12-methyl-3-hydroxy-tetra-decanoyl-ACP hydro-lyase | 12-methyl-3-hydroxy-tetra-decanoyl-ACP -> H2O + 12-methyl-trans-tetra-dec-2-enoyl-ACP | cytosol | 4.2.1.0 | - | -
12-methyl-trans-tetra-dec-2-enoyl-ACP:NAD+ oxidoreductase (A-specific) | NADH + H+ + 12-methyl-trans-tetra-dec-2-enoyl-ACP -> NAD + 12-methyl-tetra-decanoyl-ACP | cytosol | 1.3.1.0 | - | -
12-methyl-tetra-decanoyl-ACP:malonyl-[acyl-carrier-protein] C-acyltransferase (decarboxylating) | Malonyl-acyl-carrierprotein- + 12-methyl-tetra-decanoyl-ACP -> CO2 + ACP + 14-methyl-3-oxo-hexa-decanoyl-ACP | cytosol | 2.3.1.0 | VS_RS04755 and VS_RS04775 and VS_RS18130 | -
14-methyl-3-oxo-hexa-decanoyl-ACP:NADP+ oxidoreductase | NADPH + H+ + 14-methyl-3-oxo-hexa-decanoyl-ACP <-> NADP + 14-methyl-3-hydroxy-hexa-decanoyl-ACP | cytosol | 1.1.1.0 | VS_RS04765 | -
14-methyl-3-hydroxy-hexa-decanoyl-ACP hydro-lyase | 14-methyl-3-hydroxy-hexa-decanoyl-ACP -> H2O + 14-methyl-trans-hexa-dec-2-enoyl-ACP | cytosol | 4.2.1.0 | - | -
14-methyl-trans-hexa-dec-2-enoyl-ACP:NAD+ oxidoreductase (A-specific) | NADH + H+ + 14-methyl-trans-hexa-dec-2-enoyl-ACP -> NAD + 14-methyl-hexa-decanoyl-ACP | cytosol | 1.3.1.0 | - | -
citrate hydroxymutase | Citrate <-> Isocitrate | cytosol | 4.2.1.3 | VS_RS11880 | -
DNA replication | -> DNA replication | cytosol | - | VS_RS14450 and VS_RS05045 and VS_RS04795 and VS_RS00045 and VS_RS01970 and VS_RS04250 and VS_RS09075 and VS_RS04845 and VS_RS03290 and VS_RS01975 and VS_RS10725 and VS_RS13625 and VS_RS00050 and VS_RS01475 and VS_RS10975 and VS_RS00060 and VS_RS01845 | -
rxn12008 | Isopentenyldiphosphate + all-trans-Heptaprenyl diphosphate -> PPi + H+ + Farnesylfarnesylgeraniol | cytosol | 2.5.1.- | VS_RS01655 | -
aminopeptidase | H2O + gly-asp-L <-> Glycine + L-Aspartate | cytosol | 3.4.13.18 | VS_RS11060 or VS_RS15065 or VS_RS06665 or VS_RS11390 or VS_RS13370 or VS_RS02815 or VS_RS13370 | -
Gly-Phe aminopeptidase | H2O + Gly-Phe <-> Glycine + L-Phenylalanine | cytosol | 3.4.11.2 | VS_RS11060 or VS_RS15065 or VS_RS06665 or VS_RS11390 or VS_RS13370 or VS_RS02815 or VS_RS13370 | -
aminopeptidase | H2O + L-alanylglycine <-> Glycine + L-Alanine | cytosol | 3.4.13.18 | VS_RS11060 or VS_RS15065 or VS_RS06665 or VS_RS11390 or VS_RS13370 or VS_RS02815 or VS_RS13370 | -
Gly-Try aminopeptidase | H2O + Gly-Tyr <-> Glycine + L-Tyrosine | cytosol | 3.4.11.2 | VS_RS11060 or VS_RS15065 or VS_RS06665 or VS_RS11390 or VS_RS13370 or VS_RS02815 or VS_RS13370 | -
aminopeptidase | H2O + Gly-Gln <-> Glycine + L-Glutamine | cytosol | 3.4.13.18 | VS_RS11060 or VS_RS15065 or VS_RS06665 or VS_RS11390 or VS_RS13370 or VS_RS02815 or VS_RS13370 | -
Gly-Cys aminopeptidase | H2O + Gly-Cys <-> Glycine + L-Cysteine | cytosol | 3.4.11.2 | VS_RS11060 or VS_RS15065 or VS_RS06665 or VS_RS11390 or VS_RS13370 or VS_RS02815 or VS_RS13370 | -
methionyl aminopeptidase | H2O + gly-glu-L <-> L-Glutamate + Glycine | cytosol | - | VS_RS11060 or VS_RS15065 or VS_RS06665 or VS_RS11390 or VS_RS13370 or VS_RS02815 or VS_RS13370 | -
10-Formyltetrahydrofolate:L-glutamate ligase (ADP-forming) | ATP + L-Glutamate + 10-Formyltetrahydrofolate -> ADP + Phosphate + H+ + 10-Formyl-THF-L-glutamate | cytosol | 6.3.2.12, 6.3.2.17 | VS_RS04205 | -
methionyl aminopeptidase | H2O + ala-L-glu-L <-> L-Glutamate + L-Alanine | cytosol | - | VS_RS11060 or VS_RS15065 or VS_RS06665 or VS_RS11390 or VS_RS13370 or VS_RS02815 or VS_RS13370 | -
4-Hydroxy-L-glutamate:2-oxoglutarate aminotransferase | 2-Oxoglutarate + 4-Hydroxy-L-glutamate <-> L-Glutamate + 4-Hydroxy-2-oxoglutarate | cytosol | 2.6.1.23 | VS_RS10280 and VS_RS21605 and VS_RS08505 and VS_RS18175 and VS_RS08050 | -
gamma-glutamyltranspeptidase family protein | L-Glutamate + H+ + L-3-Cyanoalanine -> H2O + CO2 + gamma-Glutamyl-3-aminopropiononitrile | cytosol | 2.3.2.2 | VS_RS14440 | -
methionyl aminopeptidase | H2O + ala-L-Thr-L <-> L-Alanine + L-Threonine | cytosol | - | VS_RS11060 or VS_RS15065 or VS_RS06665 or VS_RS11390 or VS_RS13370 or VS_RS02815 or VS_RS13370 | -
aminopeptidase | H2O + Ala-Gln <-> L-Alanine + L-Glutamine | cytosol | 3.4.13.18 | VS_RS11060 or VS_RS15065 or VS_RS06665 or VS_RS11390 or VS_RS13370 or VS_RS02815 or VS_RS13370 | -
aminopeptidase | H2O + ala-L-asp-L <-> L-Alanine + L-Aspartate | cytosol | 3.4.13.18 | VS_RS11060 or VS_RS15065 or VS_RS06665 or VS_RS11390 or VS_RS13370 or VS_RS02815 or VS_RS13370 | -
aminopeptidase | H2O + Ala-His <-> L-Alanine + L-Histidine | cytosol | 3.4.13.18 | VS_RS11060 or VS_RS15065 or VS_RS06665 or VS_RS11390 or VS_RS13370 or VS_RS02815 or VS_RS13370 | -
methionyl aminopeptidase | H2O + H+ + met-L-ala-L <-> L-Alanine + L-Methionine | cytosol | - | VS_RS11060 or VS_RS15065 or VS_RS06665 or VS_RS11390 or VS_RS13370 or VS_RS02815 or VS_RS13370 | -
aminopeptidase | H2O + Gly-Met <-> Glycine + L-Methionine | cytosol | 3.4.13.18 | VS_RS11060 or VS_RS15065 or VS_RS06665 or VS_RS11390 or VS_RS13370 or VS_RS02815 or VS_RS13370 | -
Gly-Leu aminopeptidase | H2O + Gly-Leu <-> Glycine + L-Leucine | cytosol | 3.4.11.2 | VS_RS11060 or VS_RS15065 or VS_RS06665 or VS_RS11390 or VS_RS13370 or VS_RS02815 or VS_RS13370 | -
methionyl aminopeptidase | H2O + gly-asn-L <-> Glycine + L-Asparagine | cytosol | - | VS_RS11060 or VS_RS15065 or VS_RS06665 or VS_RS11390 or VS_RS13370 or VS_RS02815 or VS_RS13370 | -
L-phenylalanine,tetrahydrobiopterin:oxygen oxidoreductase(4-hydroxylating) | O2 + L-Phenylalanine + Tetrahydrobiopterin -> L-Tyrosine + 4a-Hydroxytetrahydrobiopterin | cytosol | 1.14.16.1 | VS_RS21800 | -
4a-hydroxytetrahydrobiopterin hydro-lyase | 4a-Hydroxytetrahydrobiopterin <-> H2O + Dihydrobiopterin | cytosol | 4.2.1.96 | VS_RS21795 | -
4-methyl-pentanoyl-ACP:malonyl-[acyl-carrier-protein] C-acyltransferase (decarboxylating) | Malonyl-acyl-carrierprotein- + 4-methyl-pentanoyl-ACP -> CO2 + ACP + 6-methyl-3-oxo-heptanoyl-ACP | cytosol | 2.3.1.0 | VS_RS04775 and VS_RS04755 and VS_RS18130 | -
6-methyl-3-oxo-heptanoyl-ACP:NADP+ oxidoreductase | NADPH + H+ + 6-methyl-3-oxo-heptanoyl-ACP <-> NADP + 6-methyl-3-hydroxy-heptanoyl-ACP | cytosol | 1.1.1.0 | VS_RS04765 | -
NAD kinase (dTTP) | NAD + TTP <-> NADP + H+ + dTDP | cytosol | 2.7.1.23 | VS_RS02970 | -
methionyl aminopeptidase | H2O + gly-pro-L -> Glycine + L-Proline | cytosol | - | VS_RS11060 or VS_RS15065 or VS_RS06665 or VS_RS11390 or VS_RS13370 or VS_RS02815 or VS_RS13370 | -
(S)-2-methylbutanoyl-CoA:oxygen 2,3-oxidoreductase | O2 + 2 2-Methylbutyryl-CoA <-> 2 H2O + 2 Tiglyl-CoA | cytosol | 1.3.99.2 | VS_RS08610 or VS_RS10900 | -
FACOAL150(anteiso) | ATP + CoA + fa4 -> PPi + AMP + fa4coa | cytosol | 6.2.1.3 | VS_RS10405 and VS_RS01785 and VS_RS11525 | -
6-methyl-heptanoyl-ACP:malonyl-[acyl-carrier-protein] C-acyltransferase (decarboxylating) | Malonyl-acyl-carrierprotein- + 6-methyl-heptanoyl-ACP -> CO2 + ACP + 8-methyl-3-oxo-nonanoyl-ACP | cytosol | 2.3.1.0 | VS_RS04775 and VS_RS04755 and VS_RS18130 | -
8-methyl-3-oxo-nonanoyl-ACP:NADP+ oxidoreductase | NADPH + H+ + 8-methyl-3-oxo-nonanoyl-ACP <-> NADP + 8-methyl-3-hydroxy-nonanoyl-ACP | cytosol | 1.1.1.0 | VS_RS04765 | -
NCAIR synthetase and NCAIR mutase | ATP + H2CO3 + AIR -> ADP + Phosphate + H+ + 5'-Phosphoribosyl-4-carboxy-5-aminoimidazole | cytosol | - | VS_RS14605 and VS_RS14600 | -
4-amino-5-hydroxymethyl-2-methylpyrimidine synthetase | H2O + AIR <-> 0.5 O2 + Phosphate + H+ + Glycolaldehyde + Toxopyrimidine | cytosol | - | VS_RS14520 | -
Acetyl-CoA:carbon-dioxide ligase (ADP-forming) | Acetyl-CoA + Carboxybiotin-carboxyl-carrier protein -> Malonyl-CoA + Holo-[carboxylase] | cytosol | 6.4.1.2 | VS_RS04200 and VS_RS10970 | -
guanylate kinase (GMP:dATP) | H+ + dATP + GMP <-> GDP + dADP | cytosol | - | VS_RS00725 | -
RNA transcription | -> RNA transcription | cytosol | - | VS_RS00020 and VS_RS01890 and VS_RS13940 and VS_RS13945 and VS_RS13180 and VS_RS12045 and VS_RS04165 and VS_RS11680 and VS_RS01840 and VS_RS12345 | -
Ferrocytochrome-c:oxygen oxidoreductase | O2 + 4 H+ + 4 Cytochrome c2+ <-> 2 H2O + 4 Cytochrome c3+ | cytosol | 1.7.2.1, 1.9.3.1 | VS_RS16525 or VS_RS06850 or VS_RS16530 or VS_RS06845 or (VS_RS06840 and VS_RS19015) or (VS_RS19010 and VS_RS06835) or VS_RS16540 | -
aldehyde dehydrogenase (aminoacetaldehyde, NAD) | H2O + NAD + Aminoacetaldehyde -> NADH + Glycine + 2 H+ | cytosol | - | VS_RS17715 and VS_RS05805 and VS_RS21015 | -
aminopeptidase | H2O + Ala-Leu -> L-Alanine + L-Leucine | cytosol | 3.4.13.18 | VS_RS11060 or VS_RS15065 or VS_RS06665 or VS_RS11390 or VS_RS13370 or VS_RS02815 or VS_RS13370 | -
FACOAL170(anteiso) | ATP + CoA + fa12 -> PPi + AMP + fa12coa | cytosol | 6.2.1.3 | VS_RS10405 and VS_RS01785 and VS_RS11525 | -
2-octaprenyl-6-methoxyphenol hydroxylase | O2 + 2-Octaprenyl-6-methoxyphenol -> H2O + 2-Octaprenyl-6-methoxy-1,4-benzoquinone | cytosol | - | VS_RS12410 | -
Protein biosynthesis | -> Protein biosynthesis | cytosol | - | VS_RS00835 and VS_RS11115 and VS_RS13175 and VS_RS13250 and VS_RS01310 and VS_RS01660 and VS_RS13620 and VS_RS12055 and VS_RS12040 and VS_RS11055 and VS_RS12835 and VS_RS13470 and VS_RS13290 and VS_RS13245 and VS_RS09440 and VS_RS13285 and VS_RS03300 and VS_RS08250 and VS_RS01665 and VS_RS13280 and VS_RS13200 and VS_RS13325 and VS_RS13950 and VS_RS05770 and VS_RS14635 and VS_RS13265 and VS_RS01305 and VS_RS08245 and VS_RS13260 and VS_RS02380 and VS_RS04690 and VS_RS13185 and VS_RS13310 and VS_RS00160 and VS_RS00025 and VS_RS13295 and VS_RS13225 and VS_RS13235 and VS_RS13270 and VS_RS05775 and VS_RS13255 and VS_RS03545 and VS_RS05155 and VS_RS18740 and VS_RS13190 and VS_RS02840 and VS_RS21215 and VS_RS13215 and VS_RS13275 and VS_RS00155 and VS_RS13300 and VS_RS12180 and VS_RS13330 and VS_RS11750 and VS_RS10965 and VS_RS10450 and VS_RS13220 and VS_RS11660 and VS_RS09575 and VS_RS02470 and VS_RS01855 and VS_RS01300 and VS_RS13240 and VS_RS00840 and VS_RS13210 and VS_RS02455 and VS_RS13195 and VS_RS04745 and VS_RS02000 and VS_RS13955 and VS_RS05760 and VS_RS02005 and VS_RS13960 and VS_RS13230 and VS_RS13305 and VS_RS08455 | -
12-methyl-tridecanoyl-ACP:malonyl-[acyl-carrier-protein] C-acyltransferase (decarboxylating) | Malonyl-acyl-carrierprotein- + 12-methyl-tridecanoyl-ACP -> CO2 + ACP + 14-methyl-3-oxo-pentadecanoyl-ACP | cytosol | 2.3.1.0 | VS_RS04775 and VS_RS04755 and VS_RS18130 | -
14-methyl-3-oxo-pentadecanoyl-ACP:NADP+ oxidoreductase | NADPH + H+ + 14-methyl-3-oxo-pentadecanoyl-ACP <-> NADP + 14-methyl-3-hydroxy-pentadecanoyl-ACP | cytosol | 1.1.1.0 | VS_RS04765 | -
Adenosine 3',5'-bisphosphate 3'-phosphohydrolase | H2O + Adenosine 3-5-bisphosphate -> Phosphate + AMP | cytosol | 3.1.3.7 | VS_RS00660 | -
acyl-CoA dehydrogenase (decanoyl-CoA) | NADH + H+ + (2E)-Decenoyl-CoA -> NAD + Decanoyl-CoA | cytosol | - | VS_RS08610 | -
2-Acetolactate methylmutase | ALCTT <-> 2-Oxo-3-hydroxyisovalerate | cytosol | 5.4.99.3 | VS_RS00265 | -
3-Oxooctodecanoyl-ACP:malonyl-[acyl-carrier-protein] C-acyltransferase (decarboxylating) | hexadecanoyl-acp + Malonyl-acyl-carrierprotein- -> CO2 + ACP + 3-Oxooctodecanoyl-ACP | cytosol | 2.3.1.0 | VS_RS04755 and VS_RS04775 and VS_RS18130 | -
3-Hydroxyoctodecanoyl-ACP:NADP+ oxidoreductase | NADPH + H+ + 3-Oxooctodecanoyl-ACP <-> NADP + 3-Hydroxyoctodecanoyl-ACP | cytosol | 1.1.1.0 | VS_RS04765 | -
rxn04132 | H2O + 5-Hydroxyisourate -> CO2 + H+ + (R)-Allantoin | cytosol | - | - | -
D-mannose-6-phosphate aldose-ketose-isomerase | D-mannose-6-phosphate <-> D-fructose-6-phosphate | cytosol | 5.3.1.8 | VS_RS16635 and VS_RS20950 and VS_RS17680 | -
D-glucose-6-phosphate aldose-ketose-isomerase | D-glucose-6-phosphate <-> D-fructose-6-phosphate | cytosol | 5.3.1.9 | VS_RS01340 | -
FACOAL140(ISO) | ATP + CoA + fa1 -> PPi + AMP + fa1coa | cytosol | 6.2.1.3 | VS_RS10405 and VS_RS01785 and VS_RS11525 | -
beta-glucosidase (methyl-alpha-D-glucoside) | H2O + alpha-Methyl-D-glucoside <-> D-Glucose + Methanol | cytosol | 3.2.1.21 | VS_RS21250 | -
beta-glucosidase | H2O + beta-Methylglucoside <-> D-Glucose + Methanol | cytosol | 3.2.1.21 | VS_RS21250 | -
Glycerone phosphate phosphohydrolase (alkaline optimum) | H2O + Glycerone-phosphate -> Phosphate + Glycerone | cytosol | 3.1.3.1, 3.1.3.2 | VS_RS18890 and VS_RS04285 | -
glycerol-3-phosphate: acyl-coa acyltransferase (16:0) | H+ + Glycerol-3-phosphate + Palmitoyl-CoA -> CoA + 1-hexadecanoyl-sn-glycerol 3-phosphate | cytosol | 2.3.1.15 | VS_RS14125 or (VS_RS04750 and VS_RS01870) | -
palmitoyl-1-acylglycerol-3-phosphate O-acyltransferase | Palmitoyl-CoA + 1-hexadecanoyl-sn-glycerol 3-phosphate -> CoA + 1,2-dihexadecanoyl-sn-glycerol 3-phosphate | cytosol | 2.3.1.51 | VS_RS10225 and VS_RS02915 and VS_RS12890 | -
FACOAL170(ISO) | ATP + CoA + fa11 -> PPi + AMP + fa11coa | cytosol | 6.2.1.3 | VS_RS10405 and VS_RS01785 and VS_RS11525 | -
FACOAL150(ISO) | ATP + CoA + fa3 -> PPi + AMP + fa3coa | cytosol | 6.2.1.3 | VS_RS11525 and VS_RS01785 and VS_RS10405 | -
Dihydrolipoamide:NAD+ oxidoreductase | NAD + Dihydrolipoamide <-> NADH + H+ + Lipoamide | cytosol | 1.8.1.4 | VS_RS13545 or VS_RS11965 | -
6-phospho-beta-D-glucosyl-(1->4)-D-glucose 6-phosphoglucohydrolase | H2O + cellobiose 6-phoshate -> D-Glucose + D-glucose-6-phosphate | cytosol | 3.2.1.86 | VS_RS15265 | -
1,4-alpha-glucan-branching enzyme | Phosphate + Glycogen <-> Glucose-1-phosphate + glycogen(n-1) | cytosol | - | VS_RS15675 | -
acyl-CoA dehydrogenase (dodecanoyl-CoA) | NADH + H+ + (2E)-Dodecenoyl-CoA -> NAD + Lauroyl-CoA | cytosol | - | VS_RS08610 | -
rxn04133 | H2O + 5-Hydroxyisourate -> CO2 + H+ + Allantoin | cytosol | - | - | -
8-methyl-nonanoyl-ACP:malonyl-[acyl-carrier-protein] C-acyltransferase (decarboxylating) | Malonyl-acyl-carrierprotein- + 8-methyl-nonanoyl-ACP -> CO2 + ACP + 10-methyl-3-oxo-undecanoyl-ACP | cytosol | 2.3.1.0 | VS_RS18130 and VS_RS04755 and VS_RS04775 | -
10-methyl-3-oxo-undecanoyl-ACP:NADP+ oxidoreductase | NADPH + H+ + 10-methyl-3-oxo-undecanoyl-ACP <-> NADP + 10-methyl-3-hydroxy-undecanoyl-ACP | cytosol | 1.1.1.0 | VS_RS04765 | -
protein-dithiol:NADP+ oxidoreductase | NADP + Protein dithiol <-> NADPH + H+ + Protein disulfide | cytosol | 1.8.1.8 | VS_RS13785 | -
Cystathionine L-homocysteine-lyase (deaminating) | H2O + Cystathionine -> NH3 + Pyruvate + Homocysteine | cytosol | 4.4.1.8 | VS_RS09290 | -
2-Acetolactate pyruvate-lyase (carboxylating) | TPP + ALCTT <-> Pyruvate + 2-Hydroxyethyl-ThPP | cytosol | 2.2.1.6 | VS_RS14705 and VS_RS01795 and VS_RS14700 and VS_RS01790 | -
(S)-2-Aceto-2-hydroxybutanoate pyruvate-lyase (carboxylating) | 2-Oxobutyrate + 2-Hydroxyethyl-ThPP <-> TPP + 2-Aceto-2-hydroxybutanoate | cytosol | 2.2.1.6 | VS_RS14705 and VS_RS01795 and VS_RS14700 and VS_RS01790 | -
2-Methylpropanoyl-CoA:oxygen 2,3-oxidoreductase | O2 + 2 Isobutyryl-CoA -> 2 H2O + 2 Methacrylyl-CoA | cytosol | 1.3.99.2 | VS_RS10900 | -
10-methyl-undecanoyl-ACP:malonyl-[acyl-carrier-protein] C-acyltransferase (decarboxylating) | Malonyl-acyl-carrierprotein- + 10-methyl-undecanoyl-ACP -> CO2 + ACP + 12-methyl-3-oxo-tridecanoyl-ACP | cytosol | 2.3.1.0 | VS_RS18130 and VS_RS04755 and VS_RS04775 | -
12-methyl-3-oxo-tridecanoyl-ACP:NADP+ oxidoreductase | NADPH + H+ + 12-methyl-3-oxo-tridecanoyl-ACP <-> NADP + 12-methyl-3-hydroxy-tridecanoyl-ACP | cytosol | 1.1.1.0 | VS_RS04765 | -
Methyltransferase | S-Adenosyl-L-methionine + Tetrahydropteroyltri-L-glutamate -> S-Adenosyl-homocysteine + H+ + 5-Methyltetrahydropteroyltri-L-glutamate | cytosol | 2.1.1.- | VS_RS05360 and VS_RS06020 | -
peptide-methionine:thioredoxin-disulfide S-oxidoreductase | H2O + trdox + Peptide-L-methionine <-> trdrd + Peptide-L-methionine (R)-S-oxide | cytosol | 1.8.4.12 | VS_RS04325 and VS_RS16655 | -
hydrogen peroxide reductase (thioredoxin) | H2O2 + trdrd -> 2 H2O + trdox | cytosol | 1.11.1.- | VS_RS14395 and VS_RS04470 | -
Spermidine synthase | S-Adenosyl-L-methionine + Putrescine -> CO2 + 5-Methylthioadenosine + Spermidine | cytosol | - | - | -
S-Adenosyl-L-methionine hydrolase | H+ + 5-Methylthioadenosine + L-Homoserine -> H2O + S-Adenosyl-L-methionine | cytosol | 3.3.1.2 | - | -